One subsystem of Path2Models BMID000000142036, a genome-scale metabolic model of Danio rerio: 6 reactions and 11 genes.
The model assigns no subsystems; reactions are grouped by the KEGG pathway of their KEGG reaction, so a group may be only a fragment of its pathway. Arrows are two-way because the pipeline did not curate directions.

- 2-oxoglutarate + L-tyrosine zwitterion <-> 3-(4-hydroxyphenyl)pyruvate + L-glutamate in the intracellular. L-tyrosine:2-oxoglutarate aminotransferase (EC 2.6.1.1, 2.6.1.5, 2.6.1.57, 2.6.1.9), encoded by tat or got2b or got1 or got2a or il4i1. KEGG R00734.
- H(+) + H2O + dioxygen + L-tyrosine zwitterion <-> H(+) + NH4(+) + 3-(4-hydroxyphenyl)pyruvate + hydrogen peroxide in the intracellular. L-Tyrosine:oxygen oxidoreductase (deaminating) (EC 1.4.3.2), encoded by il4i1 or got2b or got1 or got2a or tat. KEGG R00729.
- H2O + dopamine + dioxygen <-> 3,4-dihydroxyphenylacetaldehyde + NH4(+) + hydrogen peroxide in the intracellular. 4-(2-Aminoethyl)-1,2-benzenediol:oxygen oxidoreductase(deaminating)(flavin-containing) (EC 1.4.3.21, 1.4.3.4, 1.4.3.6, 1.4.9.2), encoded by maoa or si:ch211-127i16.2 or aoc2. KEGG R04300.
- dioxygen + 2 L-tyrosine zwitterion <-> 2 L-dopa zwitterion in the intracellular. 1,2-Benzenediol:oxygen oxidoreductase (EC 1.10.3.1, 1.14.18.1), encoded by tyr or th. KEGG R00031, R00731.
- H(+) + L-dopa zwitterion <-> CO(2) + dopamine in the intracellular. 3,4-Dihydroxy-L-phenylalanine carboxy-lyase (EC 4.1.1.25, 4.1.1.28), encoded by ddc. KEGG R02080.
- H(+) + L-tyrosine zwitterion <-> CO(2) + tyramine in the intracellular. L-tyrosine carboxy-lyase (tyramine-forming) (EC 4.1.1.25, 4.1.1.28), encoded by ddc. KEGG R00736.

Genes: tat, got2b, got1, got2a, il4i1, maoa, si:ch211-127i16.2, aoc2, ddc, tyr, th

Subsystem: Isoquinoline alkaloid biosynthesis